GCF_001423465 (apachecolab/GEM-Generation-Pipeline): Fatty acid activation
Organism: an organism or community that the file does not name
7 reactions and 3 genes.
The model file names no subsystems; reactions are grouped by the subsystem or pathway that their identifiers have in BiGG, VMH, KEGG or MetaCyc, so a group may be only a fragment of its pathway.

reaction | equation | compartment | EC | gene rule | PMID
FACOAL160: Fatty acid  CoA ligase  hexadecanoate | ATP + CoA + Hexadecanoate (n-C16:0) → AMP + Palmitoyl-CoA (n-C16:0CoA) + Diphosphate | cytosol | 6.2.1.3 | WP_056842284.1 or WP_056843306.1 or WP_056843307.1 | -
FACOAL161: Fatty acid  CoA ligase  hexadecenoate | ATP + CoA + Hexadecenoate (n-C16:1) → AMP + Hexadecenoyl-CoA (n-C16:1CoA) + Diphosphate | cytosol | - | WP_056842284.1 or WP_056843306.1 or WP_056843307.1 | -
FACOAL180: Fatty acid  CoA ligase  octadecanoate | ATP + CoA + Octadecanoate (n-C18:0) → AMP + Diphosphate + Stearoyl-CoA (n-C18:0CoA) | cytosol | 6.2.1.3 | WP_056843306.1 or WP_056843307.1 | -
FACOAL181: Fatty acid  CoA ligase  octadecenoate | ATP + CoA + Octadecenoate (n-C18:1) → AMP + Octadecenoyl-CoA (n-C18:1CoA) + Diphosphate | cytosol | - | WP_056842284.1 or WP_056843306.1 or WP_056843307.1 | -
FACOAL1812: Fatty-acid--CoA ligase | ATP + CoA + Vaccenic acid → AMP + Diphosphate + Vaccenyl coenzyme A | cytosol | - | WP_056843306.1 or WP_056843307.1 | -
FACOAL1821: Linoleic acid:CoA ligase (AMP-forming) | ATP + CoA + Linoleic acid (all cis C18:2) n-6 → AMP + Linoleic coenzyme A + Diphosphate | cytosol | 6.2.1.3 | WP_056843306.1 or WP_056843307.1 | -
FACOAL80: Fatty-acid--CoA ligase (octanoate) | ATP + CoA + Octanoate (n-C8:0) → AMP + Octanoyl-CoA (n-C8:0CoA) + Diphosphate | cytosol | 6.2.1.3 | WP_056843306.1 or WP_056843307.1 | -

Genes: WP_056842284.1, WP_056843306.1, WP_056843307.1